One subsystem of Path2Models BMID000000140655, a genome-scale metabolic model of Synechococcus sp. (strain CC9311): 2 reactions and 2 genes.
The model assigns no subsystems; reactions are grouped by the KEGG pathway of their KEGG reaction, so a group may be only a fragment of its pathway. Arrows are two-way because the pipeline did not curate directions.

- H2O + 4-Fluoromuconolactone ⇌ 2 H(+) + maleylacetate + fluoride in the intracellular. 4-fluoromuconolactone lactonohydrolase (EC 3.1.1.45), encoded by sync_0089 or sync_2412.
- H2O + 5-Fluoromuconolactone ⇌ 2 H(+) + maleylacetate + fluoride in the intracellular. 5-fluoromuconolactone lactonohydrolase (EC 3.1.1.45), encoded by sync_0089 or sync_2412.

Subsystem: Fluorobenzoate degradation